One subsystem of Rohdaten (AnjaNeumann/Gradoop), a genome-scale metabolic model of an organism or community that the file does not name: 4 reactions and 1 gene.

reaction | equation | compartment | EC | gene rule | PMID
Fatty acid  CoA ligase  hexadecanoate | ATP + CoA + Hexadecanoate (n-C16:0) <-> Diphosphate + Palmitoyl-CoA (n-C16:0CoA) + AMP | cytosol | 6.2.1.3 | None | -
Fatty acid  CoA ligase  octadecenoate | Octadecenoate (n-C18:1) + ATP + CoA <-> Octadecenoyl-CoA (n-C18:1CoA) + Diphosphate + AMP | cytosol | - | None | -
Linoleic acid:CoA ligase (AMP-forming) | Lnlc c + ATP + CoA <-> Lnlccoa c + Diphosphate + AMP | cytosol | 6.2.1.3 | None | -
Carnitine transferase | Lnlccrn c + CoA -> L-Carnitine + Lnlccoa c | cytosol | - | None | -

Subsystem: Fatty acid activation